# Sulfur relay system - Pantoea sp. PSNIH2
KEGG pathway panp04122
Organism: Pantoea sp. PSNIH2 (Prokaryotes > Bacteria > Enterobacteria > Pantoea)
Genes are placed on KEGG's reference pathway by orthology. The organism may not use every step.
Class: Genetic Information Processing > Folding, sorting and degradation

[Interactions and regulation (reference wiring, genes placed by orthology)]
  PSNIH2_03155 [iscS] activates sseA.
  PSNIH2_03155 [iscS] activates PSNIH2_18590 [tusA].
  PSNIH2_18590 [tusA] activates PSNIH2_19100 [tusD].
  PSNIH2_19100 [tusD] activates PSNIH2_19105 [tusC] and PSNIH2_10780 [tusE].
  PSNIH2_10780 [tusE] activates mnmA by binding.
  PSNIH2_11725 [moaD] binds PSNIH2_11355 [moeB].
  PSNIH2_11725 [moaD] activates moaE.
  PSNIH2_03155 [iscS] activates PSNIH2_11355 [moeB].
  PSNIH2_19110 [tusB] activates PSNIH2_19105 [tusC].
  PSNIH2_03155 [iscS] activates PSNIH2_12755 [thiI].
  PSNIH2_12755 [thiI] binds PSNIH2_19470 [thiF].
  PSNIH2_19465 [thiS] activates PSNIH2_19470 [thiF].

[Genes]
  PSNIH2_03155: cysteine desulfurase [K04487; EC 2.8.1.7]
  sseA (PSNIH2_03200): 3-mercaptopyruvate sulfurtransferase [K01011; EC 2.8.1.1, 2.8.1.2]
  PSNIH2_18590: sulfur transfer protein SirA [K04085; EC 2.8.1.-]
  PSNIH2_19110: sulfur transfer complex subunit TusB [K07237]
  PSNIH2_19105: sulfur relay protein TusC [K07236]
  PSNIH2_19100: sulfur transfer complex subunit TusD [K07235; EC 2.8.1.-]
  PSNIH2_10780: sulfur transfer protein TusE [K11179; EC 2.8.1.-]
  mnmA (PSNIH2_10070): tRNA 2-thiouridylase [K00566; EC 2.8.1.13]
  moaE (PSNIH2_11720): molybdopterin guanine dinucleotide biosynthesis protein MoaE [K03635; EC 2.8.1.12]
  moaA (PSNIH2_11740): molybdenum cofactor biosynthesis protein A [K03639; EC 4.1.99.22]
  PSNIH2_11725: hypothetical protein [K03636]
  PSNIH2_11355: molybdopterin-synthase adenylyltransferase [K21029; EC 2.7.7.80]
  moaC (PSNIH2_11730): molybdenum cofactor biosynthesis protein MoaC [K03637; EC 4.6.1.17]
  mogA (PSNIH2_14730): molybdenum cofactor biosynthesis protein MogA [K03831; EC 2.7.7.75]
  PSNIH2_11735: molybdopterin biosynthesis protein B [K03638; EC 2.7.7.75]
  PSNIH2_12755: tRNA s(4)U8 sulfurtransferase [K03151; EC 2.8.1.4]
  PSNIH2_19465: thiamine biosynthesis protein ThiS [K03154]
  PSNIH2_19470: molybdopterin-synthase adenylyltransferase [K03148; EC 2.7.7.73]
